One subsystem of SRR9220419.asm1 (Gibbons-Lab/2021_microbiome_course_data), a genome-scale metabolic model of an organism or community that the file does not name: 12 reactions and 8 genes.
The model file names no subsystems; reactions are grouped by the subsystem or pathway that their identifiers have in BiGG, VMH, KEGG or MetaCyc, so a group may be only a fragment of its pathway.

- FADH2 + Fumarate => FAD + Succinate in the cytosol. FRD (EC 1.3.5.1), encoded by k141_39_72. Rhea 30343, 30344; KEGG R00408; MetaNetX MNXR99636.
- Fumarate + Menaquinol 8 => Menaquinone 8 + Succinate in the cytosol. Fumarate reductase, encoded by k141_39_72. Rhea 29215, 29216; MetaNetX MNXR99637.
- 2-Demethylmenaquinol 8 + Fumarate => 2-Demethylmenaquinone 8 + Succinate in the cytosol. Fumarate reductase (EC 1.3.99.1), encoded by k141_39_72. MetaNetX MNXR99639.
- Fumarate + H2O <=> L-Malate in the cytosol. Fumarase (EC 4.2.1.2), no gene assigned. Rhea 12460, 12461; KEGG R01082; MetaNetX MNXR99705.
- L-Malate + NAD+ <=> H+ + NADH + Oxaloacetate in the cytosol. Malate dehydrogenase (EC 1.1.1.299, 1.1.1.37), encoded by k141_32_25 or k141_36_68. Rhea 21432, 21433; KEGG R00342; MetaNetX MNXR101439.
- Acetyl-CoA + H2O + Oxaloacetate => Citrate + CoA + H+ in the cytosol. Citrate synthase (EC 2.3.3.1, 2.3.3.16, 2.3.3.3), encoded by k141_49_31. Rhea 16845, 16846; KEGG R00351; MetaNetX MNXR96920.
- Citrate <=> Isocitrate in the cytosol. Aconitate hydratase (EC 4.2.1.3), encoded by k141_39_64. Rhea 10336, 10337; KEGG R01324; MetaNetX MNXR95384.
- Cis-Aconitate + H2O <=> Isocitrate in the cytosol. Aconitase (half-reaction B, Isocitrate hydro-lyase) (EC 4.2.1.3), encoded by k141_39_64. Rhea 22144, 22145; KEGG R01900; MetaNetX MNXR95387.
- Isocitrate + NADP+ <=> 2-Oxoglutarate + CO2 + NADPH in the cytosol. Isocitrate dehydrogenase (NADP) (EC 1.1.1.42), encoded by k141_35_14. Rhea 19629, 19630; KEGG R00267; MetaNetX MNXR100781.
- 2-Oxoglutarate + CoA + NAD+ => CO2 + NADH + Succinyl-CoA in the cytosol. 2-Oxogluterate dehydrogenase (EC 1.2.1.52, 1.2.4.2, 1.8.1.4, 2.3.1.61), encoded by k141_41_26 or k141_41_32. Rhea 27786, 27787; KEGG R08549; MetaNetX MNXR95655.
- Citrate <=> Cis-Aconitate + H2O in the cytosol. Aconitase (half-reaction A, Citrate hydro-lyase) (EC 4.2.1.3), encoded by k141_39_64. Rhea 10228, 10229; KEGG R01325; MetaNetX MNXR95386.
- FADH2 + Fumarate => FAD + Succinate in the cytosol. Succinate dehydrogenase (EC 1.3.5.1), encoded by k141_39_72. Rhea 30343, 30344; KEGG R00408; MetaNetX MNXR99636.

Genes: k141_39_64, k141_41_26, k141_41_32, k141_49_31, k141_39_72, k141_35_14, k141_32_25, k141_36_68

Subsystem: Citric Acid Cycle